One subsystem of 36874.15 (emmamglass/ProbioticsAndWomensHealth), a genome-scale metabolic model of Porphyromonas cangingivalis: 8 reactions and 12 genes.
The model file names no subsystems; reactions are grouped by the subsystem or pathway that their identifiers have in BiGG, VMH, KEGG or MetaCyc, so a group may be only a fragment of its pathway.
The model names genes by KEGG entries, such as pmuc:ING2E5A_1878. These are probably homologs, not this organism's own genes.

1. Undecaprenyl-diphosphate phosphohydrolase, EC 3.6.1.27
   Bactoprenyl diphosphate + H2O => Phosphate + 2 H+ + Undecaprenylphosphate  (cytosol)
   Genes: pmuc:ING2E5A_1878 or pcag:NCTC12856_00545 or pcag:NCTC12856_00019 or fbl:Fbal_3542

2. Udpmurac(Oyl-L-Ala-D-Gamma-Glu-L-Lys-D-Ala-D-Ala):Undecaprenyl-Phosphate Phospho-N-Acetylmuramoyl-Pentapeptide-Transferase, EC 2.7.8.13
   UDPMurAc(oyl-L-Ala-D-gamma-Glu-L-Lys-D-Ala-D-Ala) + Undecaprenylphosphate <=> MurAc(oyl-L-Ala-D-gamma-Glu-L-Lys-D-Ala-D-Ala)-diphospho- undecaprenol + UMP  (cytosol)
   Genes: pcag:NCTC12856_01147 or pdi:BDI_2490

3. Udp-N-Acetylmuramoyl-L-Alanyl-Gamma-D-Glutamyl-Meso-2,6-Diaminopimeloyl-D-Alanyl-D-Alanine:Undecaprenyl-Phosphate Phospho-N-Acetylmuramoyl-Pentapeptide-Transferase, EC 2.7.8.13
   Undecaprenylphosphate + UDP-N-acetylmuramoyl-L-alanyl-D-glutamyl-6-carboxy-L-lysyl-D-alanyl- D-alanine <=> UMP + Undecaprenyl-diphospho-N-acetylmuramoyl-L-alanyl-D-glutamyl-meso-2-6-diaminopimeloyl-D-alanyl-D-alanine  (cytosol)
   Genes: pcag:NCTC12856_01147 or pdi:BDI_2490

4. Udp-N-Acetyl-D-Glucosamine:Undecaprenyl-Diphospho-N-Acetylmuramoyl-L-Alanyl-Gamma-D-Glutamyl-Meso-2,6-Diaminopimeloyl-D-Alanyl-D-Alanine 4-Beta-N-Acetylglucosaminlytransferase, EC 2.4.1.227
   Undecaprenyl-diphospho-N-acetylmuramoyl-L-alanyl-D-glutamyl-meso-2-6-diaminopimeloyl-D-alanyl-D-alanine + UDP-N-acetylglucosamine <=> Undecaprenyl-diphospho-N-acetylmuramoyl--N-acetylglucosamine-L-ala-D-glu-meso-2-6-diaminopimeloyl-D-ala-D-ala + UDP  (cytosol)
   Genes: pcag:NCTC12856_00295 or lxy:O159_16300

5. Udp-N-Acetyl-D-Glucosamine:N-Acetyl-Alpha-D-Muramyl(Oyl-L-Ala-Gamma-D-Glu-L-Lys-D-Ala-D-Ala)-Diphosphoundecaprenol 4-Beta-N-Acetylglucosaminlytransferase, EC 2.4.1.227
   MurAc(oyl-L-Ala-D-gamma-Glu-L-Lys-D-Ala-D-Ala)-diphospho- undecaprenol + UDP-N-acetylglucosamine <=> Undecaprenyl-diphospho-N-acetylmuramoyl-(N-acetylglucosamine)-L-alanyl-gamma-D-glutamyl-L-lysyl-D-alanyl-D-alanine + UDP  (cytosol)
   Genes: pcag:NCTC12856_00295 or lxy:O159_16300

6. Udp-N-Acetylmuramoyl-L-Alanyl-D-Glutamyl-L-Lysine:Alanyl-D-Alanine Ligase (Adp-Forming), EC 6.3.2.10
   UDP-N-acetylmuramoyl-L-alanyl-D-glutamyl-L-lysine + ATP + Ala-Ala <=> UDP-N-acetylmuramoyl-L-alanyl-D-glutamyl-L-lysyl-D-alanyl-D-alanine + ADP + Phosphate + H+  (cytosol)
   Genes: pcag:NCTC12856_01834 or dsf:UWK_01734 or slac:SKTS_14590 or hmo:HM1_1592

7. UDP-N-acetylmuramoyl-L-alanyl-D-glutamate:L-lysine ligase, EC 6.3.2.7
   ATP + L-Lysine + UDP-N-acetylmuramoyl-L-alanyl-D-glutamate => UDP-N-acetylmuramoyl-L-alanyl-gamma-D-glutamyl-L-lysine + ADP + Phosphate + H+  (cytosol)

8. UDP-N-acetylmuramoyl-L-alanyl-D-glutamyl-L-lysine:alanyl-D-alanine, EC 6.3.2.10
   UDP-N-acetylmuramoyl-L-alanyl-gamma-D-glutamyl-L-lysine + ATP + Ala-Ala => UDPMurAc(oyl-L-Ala-D-gamma-Glu-L-Lys-D-Ala-D-Ala) + ADP + Phosphate + H+  (cytosol)

Genes: pcag:NCTC12856_00295, lxy:O159_16300, pmuc:ING2E5A_1878, pcag:NCTC12856_00545, pcag:NCTC12856_00019, fbl:Fbal_3542, pcag:NCTC12856_01834, dsf:UWK_01734, slac:SKTS_14590, hmo:HM1_1592, pcag:NCTC12856_01147, pdi:BDI_2490

Subsystem: Peptidoglycan biosynthesis